FNEB6-bin-10 (celawson87/reverseEcology): Alanine, aspartate and glutamate metabolism
Organism: an organism or community that the file does not name
16 reactions and 24 genes.
The model file names no subsystems; reactions are grouped by the subsystem or pathway that their identifiers have in BiGG, VMH, KEGG or MetaCyc, so a group may be only a fragment of its pathway.

reaction | equation | compartment | EC | gene rule | PMID
Succinate-semialdehyde:NADP+ oxidoreductase | H2O + NADP + 4-Oxobutanoate → NADPH + Succinate + 2 H+ | cytosol | 1.2.1.16, 1.2.1.79 | FNEB6-bin-10_CDS_10785 | -
N-Acetyl-L-aspartate amidohydrolase | H2O + N-Acetyl-L-aspartate ⇌ Acetate + L-Aspartate | cytosol | 3.5.1.15 | FNEB6-bin-10_CDS_13841 or FNEB6-bin-10_CDS_12048 | -
L-Aspartic acid:oxygen oxidoreductase (deaminating) | H2O + O2 + L-Aspartate → NH3 + H2O2 + Oxaloacetate | cytosol | 1.4.3.16, 1.4.3.2 | FNEB6-bin-10_CDS_13648 | -
L-Aspartate:2-oxoglutarate aminotransferase | 2-Oxoglutarate + L-Aspartate ⇌ L-Glutamate + Oxaloacetate | cytosol | 2.6.1.1 | FNEB6-bin-10_CDS_10418 or FNEB6-bin-10_CDS_8180 or FNEB6-bin-10_CDS_12117 or FNEB6-bin-10_CDS_11218 | -
L glutamine D fructose 6 phosphate isomerase deaminating | L-Glutamine + D-fructose-6-phosphate ⇌ L-Glutamate + D-Glucosamine phosphate | cytosol | 2.6.1.16 | FNEB6-bin-10_CDS_13141 | -
S 1 pyrroline 5 carboxylate NAD oxidoreductase | 2 H2O + NAD + 1-Pyrroline-5-carboxylate ⇌ NADH + L-Glutamate + H+ | cytosol | 1.5.1.12 | FNEB6-bin-10_CDS_7812 | -
L-Glutamate:NAD+ oxidoreductase (deaminating) | H2O + NAD + L-Glutamate ⇌ NADH + NH3 + 2-Oxoglutarate + H+ | cytosol | 1.4.1.2, 1.4.1.3, 1.4.1.4 | FNEB6-bin-10_CDS_11600 | -
L-Glutamate:NADP+ oxidoreductase (deaminating) | H2O + NADP + L-Glutamate ⇌ NADPH + NH3 + 2-Oxoglutarate + H+ | cytosol | 1.4.1.3, 1.4.1.4 | FNEB6-bin-10_CDS_11600 | -
L-Glutamate:NADP+ oxidoreductase (transaminating) | NADP + 2 L-Glutamate ⇌ NADPH + 2-Oxoglutarate + L-Glutamine + H+ | cytosol | 1.4.1.13 | (FNEB6-bin-10_CDS_7641 or FNEB6-bin-10_CDS_9961) and FNEB6-bin-10_CDS_7640 | -
L-Glutamine amidohydrolase | H2O + L-Glutamine → NH3 + L-Glutamate | cytosol | 3.5.1.2, 3.5.1.38, 6.3.5.4 | (FNEB6-bin-10_CDS_12765 or FNEB6-bin-10_CDS_10299) or FNEB6-bin-10_CDS_12352 | -
L-Glutamate:ammonia ligase (ADP-forming) | ATP + NH3 + L-Glutamate → ADP + Phosphate + L-Glutamine + H+ | cytosol | 6.3.1.2 | FNEB6-bin-10_CDS_11476 or FNEB6-bin-10_CDS_9167 or FNEB6-bin-10_CDS_12978 | -
L-Citrulline:L-aspartate ligase (AMP-forming) | ATP + L-Aspartate + Citrulline ⇌ PPi + AMP + 2 H+ + L-Argininosuccinate | cytosol | 6.3.4.5 | FNEB6-bin-10_CDS_14032 | -
2 Nomega L argininosuccinate arginine lyase fumarate forming | L-Argininosuccinate ⇌ L-Arginine + Fumarate | cytosol | 4.3.2.1 | FNEB6-bin-10_CDS_12661 | -
L-Aspartate ammonia-lyase | L-Aspartate ⇌ NH3 + Fumarate | cytosol | 3.5.1.38, 4.3.1.1 | FNEB6-bin-10_CDS_8204 | -
Succinate-semialdehyde:NAD+ oxidoreductase | H2O + NAD + 4-Oxobutanoate → NADH + Succinate + 2 H+ | cytosol | 1.2.1.16, 1.2.1.24 | FNEB6-bin-10_CDS_10785 | -
Carbon dioxide ammonia ligase ADP forming carbamate phosphorylating | H2O + 2 ATP + CO2 + NH3 ⇌ 2 ADP + Phosphate + 3 H+ + Carbamoylphosphate | cytosol | 6.3.4.16, 6.3.4.16- | FNEB6-bin-10_CDS_10303 | -

Genes: FNEB6-bin-10_CDS_10785, FNEB6-bin-10_CDS_13648, FNEB6-bin-10_CDS_12661, FNEB6-bin-10_CDS_13841, FNEB6-bin-10_CDS_12048, FNEB6-bin-10_CDS_13141, FNEB6-bin-10_CDS_7812, FNEB6-bin-10_CDS_11600, FNEB6-bin-10_CDS_11476, FNEB6-bin-10_CDS_9167, FNEB6-bin-10_CDS_12978, FNEB6-bin-10_CDS_10303, FNEB6-bin-10_CDS_12765, FNEB6-bin-10_CDS_10299, FNEB6-bin-10_CDS_12352, FNEB6-bin-10_CDS_10418, FNEB6-bin-10_CDS_8180, FNEB6-bin-10_CDS_12117, FNEB6-bin-10_CDS_11218, FNEB6-bin-10_CDS_14032, FNEB6-bin-10_CDS_7641, FNEB6-bin-10_CDS_9961, FNEB6-bin-10_CDS_7640, FNEB6-bin-10_CDS_8204